Lactobacillus rhamnosus strain 116 (Tjmoutinho/Lactobacillus): Phenylalanine, tyrosine and tryptophan biosynthesis
Organism: Lacticaseibacillus rhamnosus
6 reactions and 7 genes.
The model file names no subsystems; reactions are grouped by the subsystem or pathway that their identifiers have in BiGG, VMH, KEGG or MetaCyc, so a group may be only a fragment of its pathway.

- Oxaloacetate + Pretyrosine <=> L-Aspartate + Prephenate in the cytosol. L-arogenate:2-oxoglutarate aminotransferase (EC 2.6.1.57, 2.6.1.78), encoded by 47715__SBML_DOTWSBML_DOT__peg_._2801 or 47715__SBML_DOTWSBML_DOT__peg_._2861.
- Anthranilate + PRPP => PPi + H+ + N-5-phosphoribosyl-anthranilate in the cytosol. N-(5-Phospho-D-ribosyl)anthranilate:pyrophosphate phosphoribosyl-transferase (EC 2.4.2.18), encoded by 47715__SBML_DOTWSBML_DOT__peg_._319.
- N-5-phosphoribosyl-anthranilate <=> 1-(2-carboxyphenylamino)-1-deoxyribulose 5-phosphate in the cytosol. N-(5-Phospho-beta-D-ribosyl)anthranilate ketol-isomerase (EC 5.3.1.24), encoded by 47715__SBML_DOTWSBML_DOT__peg_._321.
- H+ + 1-(2-carboxyphenylamino)-1-deoxyribulose 5-phosphate => H2O + CO2 + Indoleglycerol phosphate in the cytosol. 1-(2-Carboxyphenylamino)-1-deoxy-D-ribulose-5-phosphate carboxy-lyase(cyclizing) (EC 4.1.1.48), encoded by 47715__SBML_DOTWSBML_DOT__peg_._320.
- Indoleglycerol phosphate <=> Glyceraldehyde3-phosphate + indol in the cytosol. (1S,2R)-1-C-(indol-3-yl)glycerol 3-phosphate D-glyceraldehyde-3-phosphate-lyase (EC 4.1.2.8, 4.2.1.20), encoded by 47715__SBML_DOTWSBML_DOT__peg_._322 and 47715__SBML_DOTWSBML_DOT__peg_._323.
- L-Serine + indol => H2O + L-Tryptophan in the cytosol. L-serine hydro-lyase (adding indole; L-tryptophan-forming) (EC 4.2.1.122, 4.2.1.20), encoded by 47715__SBML_DOTWSBML_DOT__peg_._322 and 47715__SBML_DOTWSBML_DOT__peg_._323.

Genes: 47715__SBML_DOTWSBML_DOT__peg_._322, 47715__SBML_DOTWSBML_DOT__peg_._323, 47715__SBML_DOTWSBML_DOT__peg_._2801, 47715__SBML_DOTWSBML_DOT__peg_._2861, 47715__SBML_DOTWSBML_DOT__peg_._321, 47715__SBML_DOTWSBML_DOT__peg_._319, 47715__SBML_DOTWSBML_DOT__peg_._320